One subsystem of AGORA2 Escherichia coli DEC1D, a genome-scale metabolic model of Escherichia coli DEC1D, version 2.01: 1130 reactions (part 2 of 5).

210. beta-glucuronidase reaction product export N-(4-Hydroxyphenyl)Propanamide (AM5), periplasmatic
   N-(4-Hydroxyphenyl)Propanamide (AM5) [cytosol] → N-(4-Hydroxyphenyl)Propanamide (AM5) [periplasm]

211. N-(4-Hydroxyphenyl)Propanamide (AM5) diffusion extracellular to periplasm
   N-(4-Hydroxyphenyl)Propanamide (AM5) [extracellular space] ⇌ N-(4-Hydroxyphenyl)Propanamide (AM5) [periplasm]

212. Desmethylnoralfentanil Glucuronide (AM6 Glucuronide) diffusion extracellular to periplasm
   Desmethylnoralfentanil Glucuronide (AM6 Glucuronide) [extracellular space] ⇌ Desmethylnoralfentanil Glucuronide (AM6 Glucuronide) [periplasm]

213. Glucuronate transport in via proton symport Desmethylnoralfentanil Glucuronide (AM6 Glucuronide), periplasmatic
   Desmethylnoralfentanil Glucuronide (AM6 Glucuronide) [periplasm] + proton [periplasm] → Desmethylnoralfentanil Glucuronide (AM6 Glucuronide) [cytosol] + proton [cytosol]

214. beta-glucuronidase reaction product export Desmethylnoralfentanil (AM6), periplasmatic
   Desmethylnoralfentanil (AM6) [cytosol] → Desmethylnoralfentanil (AM6) [periplasm]

215. Desmethylnoralfentanil (AM6) diffusion extracellular to periplasm
   Desmethylnoralfentanil (AM6) [extracellular space] ⇌ Desmethylnoralfentanil (AM6) [periplasm]

216. Carboxylamiodarone Glucuronide (M19) diffusion extracellular to periplasm
   Carboxylamiodarone Glucuronide (M19) [extracellular space] ⇌ Carboxylamiodarone Glucuronide (M19) [periplasm]

217. Glucuronate transport in via proton symport Carboxylamiodarone Glucuronide (M19), periplasmatic
   Carboxylamiodarone Glucuronide (M19) [periplasm] + proton [periplasm] → Carboxylamiodarone Glucuronide (M19) [cytosol] + proton [cytosol]

218. beta-glucuronidase reaction product export Carboxylamiodarone (M12), periplasmatic
   Carboxylamiodarone (M12) [cytosol] → Carboxylamiodarone (M12) [periplasm]

219. Carboxylamiodarone (M12) diffusion extracellular to periplasm
   Carboxylamiodarone (M12) [extracellular space] ⇌ Carboxylamiodarone (M12) [periplasm]

220. Amiodarone Glucuronide (M16) diffusion extracellular to periplasm
   Amiodarone Glucuronide (M16) [extracellular space] ⇌ Amiodarone Glucuronide (M16) [periplasm]

221. Glucuronate transport in via proton symport Amiodarone Glucuronide (M16), periplasmatic
   Amiodarone Glucuronide (M16) [periplasm] + proton [periplasm] → Amiodarone Glucuronide (M16) [cytosol] + proton [cytosol]

222. beta-glucuronidase reaction product export Amiodarone, periplasmatic
   Amiodarone [cytosol] → Amiodarone [periplasm]

223. Amiodarone diffusion extracellular to periplasm
   Amiodarone [extracellular space] ⇌ Amiodarone [periplasm]

224. Amantadine M6 Glucuronide diffusion extracellular to periplasm
   Amantadine M6 Glucuronide [extracellular space] ⇌ Amantadine M6 Glucuronide [periplasm]

225. Glucuronate transport in via proton symport Amantadine M6 Glucuronide, periplasmatic
   Amantadine M6 Glucuronide [periplasm] + proton [periplasm] → Amantadine M6 Glucuronide [cytosol] + proton [cytosol]

226. beta-glucuronidase reaction product export Oxidation Product Of M3 M6, periplasmatic
   Oxidation Product Of M3 M6 [cytosol] → Oxidation Product Of M3 M6 [periplasm]

227. Oxidation Product Of M3 M6 diffusion extracellular to periplasm
   Oxidation Product Of M3 M6 [extracellular space] ⇌ Oxidation Product Of M3 M6 [periplasm]

228. 4-Aminobenzoylglycine Glucuronide diffusion extracellular to periplasm
   4-Aminobenzoylglycine Glucuronide [extracellular space] ⇌ 4-Aminobenzoylglycine Glucuronide [periplasm]

229. Glucuronate transport in via proton symport 4-Aminobenzoylglycine Glucuronide, periplasmatic
   4-Aminobenzoylglycine Glucuronide [periplasm] + proton [periplasm] → 4-Aminobenzoylglycine Glucuronide [cytosol] + proton [cytosol]

230. beta-glucuronidase reaction product export 4-Aminobenzoylglycine, periplasmatic
   4-Aminobenzoylglycine [cytosol] → 4-Aminobenzoylglycine [periplasm]

231. 4-Aminobenzoylglycine diffusion extracellular to periplasm
   4-Aminobenzoylglycine [extracellular space] ⇌ 4-Aminobenzoylglycine [periplasm]

232. L-arabinose diffusion extracellular to periplasm
   L-arabinose [extracellular space] ⇌ L-arabinose [periplasm]

233. L-arabinose transport via ABC system, periplasmatic, EC 3.6.3.17
   L-arabinose [periplasm] + ATP [cytosol] + Water [cytosol] → ADP [cytosol] + L-arabinose [cytosol] + proton [cytosol] + hydrogenphosphate [cytosol]

234. Arbutin diffusion extracellular to periplasm
   Arbutin [extracellular space] ⇌ Arbutin [periplasm]

235. arbutin transport via PEP:Pyr PTS, periplasmatic
   Arbutin [periplasm] + Phosphoenolpyruvate [cytosol] → Arbutin 6-phosphate [cytosol] + Pyruvate [cytosol]

236. L-arginine diffusion extracellular to periplasm
   L-arginine [extracellular space] ⇌ L-arginine [periplasm]

237. Y+Lat2 Utilized Transport, periplasmatic
   L-arginine [periplasm] + Ornithine [cytosol] ⇌ L-arginine [cytosol] + Ornithine [periplasm]

238. ornithine transport via ABC system, periplasmatic, EC 3.6.3.21
   ATP [cytosol] + Water [cytosol] + Ornithine [periplasm] → ADP [cytosol] + proton [cytosol] + Ornithine [cytosol] + hydrogenphosphate [cytosol]

239. putrescine/ornithine antiporter, periplasmatic
   Ornithine [cytosol] + Putrescine [periplasm] ⇌ Ornithine [periplasm] + Putrescine [cytosol]

240. Ornithine diffusion extracellular to periplasm
   Ornithine [extracellular space] ⇌ Ornithine [periplasm]

241. putrescine excretion (cytosol to extracellular), periplasmatic
   Putrescine [cytosol] → Putrescine [periplasm]

242. Putrescine-ABC transport, periplasmatic, EC 3.6.3.31
   ATP [cytosol] + Water [cytosol] + Putrescine [periplasm] → ADP [cytosol] + proton [cytosol] + hydrogenphosphate [cytosol] + Putrescine [cytosol]

243. putrescine transport in via proton symport, periplasmatic
   proton [periplasm] + Putrescine [periplasm] → proton [cytosol] + Putrescine [cytosol]

244. Putrescine diffusion extracellular to periplasm
   Putrescine [extracellular space] ⇌ Putrescine [periplasm]

245. L-asparagine diffusion extracellular to periplasm
   L-asparagine [extracellular space] ⇌ L-asparagine [periplasm]

246. L-asparagine reversible transport via proton symport, periplasmatic
   L-asparagine [periplasm] + proton [periplasm] ⇌ L-asparagine [cytosol] + proton [cytosol]

247. L-aspartate diffusion extracellular to periplasm
   L-aspartate [extracellular space] ⇌ L-aspartate [periplasm]

248. L-aspartate transport via ABC system, periplasmatic, EC 3.6.3.21
   L-aspartate [periplasm] + ATP [cytosol] + Water [cytosol] → ADP [cytosol] + L-aspartate [cytosol] + proton [cytosol] + hydrogenphosphate [cytosol]

249. Aspartate transport via proton symport (2 H) irreversible, periplasmatic
   L-aspartate [periplasm] + 2 proton [periplasm] → L-aspartate [cytosol] + 2 proton [cytosol]

250. L-asparate transport via proton symport (3 H), periplasmatic
   L-aspartate [periplasm] + 3 proton [periplasm] → L-aspartate [cytosol] + 3 proton [cytosol]

251. beta-glucuronidase reaction product export atorvastatin-acid, periplasmatic
   atorvastatin-acid [cytosol] → atorvastatin-acid [periplasm]

252. atorvastatin-acid diffusion extracellular to periplasm
   atorvastatin-acid [extracellular space] ⇌ atorvastatin-acid [periplasm]

253. atorvastatin-acyl-glucuronide / G2 diffusion extracellular to periplasm
   atorvastatin-acyl-glucuronide / G2 [extracellular space] ⇌ atorvastatin-acyl-glucuronide / G2 [periplasm]

254. Glucuronate transport in via proton symport atorvastatin-acyl-glucuronide / G2, periplasmatic
   atorvastatin-acyl-glucuronide / G2 [periplasm] + proton [periplasm] → atorvastatin-acyl-glucuronide / G2 [cytosol] + proton [cytosol]

255. atorvastatin-ether-glucuronide -G1 diffusion extracellular to periplasm
   atorvastatin-ether-glucuronide -G1 [extracellular space] ⇌ atorvastatin-ether-glucuronide -G1 [periplasm]

256. Glucuronate transport in via proton symport atorvastatin-ether-glucuronide -G1, periplasmatic
   atorvastatin-ether-glucuronide -G1 [periplasm] + proton [periplasm] → atorvastatin-ether-glucuronide -G1 [cytosol] + proton [cytosol]

257. atorvastatin-lactone-ether-glucuronide / G3 diffusion extracellular to periplasm
   atorvastatin-lactone-ether-glucuronide / G3 [extracellular space] ⇌ atorvastatin-lactone-ether-glucuronide / G3 [periplasm]

258. Glucuronate transport in via proton symport atorvastatin-lactone-ether-glucuronide / G3, periplasmatic
   atorvastatin-lactone-ether-glucuronide / G3 [periplasm] + proton [periplasm] → atorvastatin-lactone-ether-glucuronide / G3 [cytosol] + proton [cytosol]

259. beta-glucuronidase reaction product export atorvastatin-lactone, periplasmatic
   atorvastatin-lactone [cytosol] → atorvastatin-lactone [periplasm]

260. atorvastatin-lactone diffusion extracellular to periplasm
   atorvastatin-lactone [extracellular space] ⇌ atorvastatin-lactone [periplasm]

261. Bis-(P-Hydroxy-Phenyl)-Pyridyl-2-Methane Glucuronide diffusion extracellular to periplasm
   Bis-(P-Hydroxy-Phenyl)-Pyridyl-2-Methane Glucuronide [extracellular space] ⇌ Bis-(P-Hydroxy-Phenyl)-Pyridyl-2-Methane Glucuronide [periplasm]

262. Glucuronate transport in via proton symport Bis-(P-Hydroxy-Phenyl)-Pyridyl-2-Methane Glucuronide, periplasmatic
   Bis-(P-Hydroxy-Phenyl)-Pyridyl-2-Methane Glucuronide [periplasm] + proton [periplasm] → Bis-(P-Hydroxy-Phenyl)-Pyridyl-2-Methane Glucuronide [cytosol] + proton [cytosol]

263. beta-glucuronidase reaction product export (Bis-(P-Hydroxyphenyl)-Pyridyl-2-Methane, periplasmatic
   (Bis-(P-Hydroxyphenyl)-Pyridyl-2-Methane [cytosol] → (Bis-(P-Hydroxyphenyl)-Pyridyl-2-Methane [periplasm]

264. (Bis-(P-Hydroxyphenyl)-Pyridyl-2-Methane diffusion extracellular to periplasm
   (Bis-(P-Hydroxyphenyl)-Pyridyl-2-Methane [extracellular space] ⇌ (Bis-(P-Hydroxyphenyl)-Pyridyl-2-Methane [periplasm]

265. beta-glucuronidase reaction product export BILR 355, periplasmatic
   BILR 355 [cytosol] → BILR 355 [periplasm]

266. BILR 355 diffusion extracellular to periplasm
   BILR 355 [extracellular space] ⇌ BILR 355 [periplasm]

267. BILR M10 diffusion extracellular to periplasm
   BILR M10 [extracellular space] ⇌ BILR M10 [periplasm]

268. Glucuronate transport in via proton symport BILR M10, periplasmatic
   BILR M10 [periplasm] + proton [periplasm] → BILR M10 [cytosol] + proton [cytosol]

269. BILR M12 diffusion extracellular to periplasm
   BILR M12 [extracellular space] ⇌ BILR M12 [periplasm]

270. Glucuronate transport in via proton symport BILR M12, periplasmatic
   BILR M12 [periplasm] + proton [periplasm] → BILR M12 [cytosol] + proton [cytosol]

271. beta-glucuronidase reaction product export BILR M14, periplasmatic
   BILR M14 [cytosol] → BILR M14 [periplasm]

272. BILR M14 diffusion extracellular to periplasm
   BILR M14 [extracellular space] ⇌ BILR M14 [periplasm]

273. BILR M15 diffusion extracellular to periplasm
   BILR M15 [extracellular space] ⇌ BILR M15 [periplasm]

274. Glucuronate transport in via proton symport BILR M15, periplasmatic
   BILR M15 [periplasm] + proton [periplasm] → BILR M15 [cytosol] + proton [cytosol]

275. BILR M16 diffusion extracellular to periplasm
   BILR M16 [extracellular space] ⇌ BILR M16 [periplasm]

276. Glucuronate transport in via proton symport BILR M16, periplasmatic
   BILR M16 [periplasm] + proton [periplasm] → BILR M16 [cytosol] + proton [cytosol]

277. beta-glucuronidase reaction product export BILR M7, periplasmatic
   BILR M7 [cytosol] → BILR M7 [periplasm]

278. BILR M7 diffusion extracellular to periplasm
   BILR M7 [extracellular space] ⇌ BILR M7 [periplasm]

279. Bosentan Glucuronide diffusion extracellular to periplasm
   Bosentan Glucuronide [extracellular space] ⇌ Bosentan Glucuronide [periplasm]

280. Glucuronate transport in via proton symport Bosentan Glucuronide, periplasmatic
   Bosentan Glucuronide [periplasm] + proton [periplasm] → Bosentan Glucuronide [cytosol] + proton [cytosol]

281. beta-glucuronidase reaction product export Bosentan, periplasmatic
   Bosentan [cytosol] → Bosentan [periplasm]

282. Bosentan diffusion extracellular to periplasm
   Bosentan [extracellular space] ⇌ Bosentan [periplasm]

283. Biotin diffusion extracellular to periplasm
   Biotin [extracellular space] ⇌ Biotin [periplasm]

284. Biotin uptake via permease (reversible), periplasmatic
   Biotin [periplasm] ⇌ Biotin [cytosol]

285. butanesulfonate diffusion extracellular to periplasm
   butanesulfonate [extracellular space] ⇌ butanesulfonate [periplasm]

286. butanesulfonate transport via ABC system, periplasmatic
   ATP [cytosol] + butanesulfonate [periplasm] + Water [cytosol] → ADP [cytosol] + butanesulfonate [cytosol] + proton [cytosol] + hydrogenphosphate [cytosol]

287. butyrate diffusion extracellular to periplasm
   Butyrate [extracellular space] ⇌ Butyrate [periplasm]

288. Butyrate Transport via Proton Symport, Reversible, periplasmatic
   Butyrate [periplasm] + proton [periplasm] ⇌ Butyrate [cytosol] + proton [cytosol]

289. Benzamide transport via proton symport, periplasm
   Benzamide [periplasm] + proton [periplasm] ⇌ Benzamide [cytosol] + proton [cytosol]

290. Benzoic Acid Glucuronide diffusion extracellular to periplasm
   Benzoic Acid Glucuronide [extracellular space] ⇌ Benzoic Acid Glucuronide [periplasm]

291. Glucuronate transport in via proton symport Benzoic Acid Glucuronide, periplasmatic
   Benzoic Acid Glucuronide [periplasm] + proton [periplasm] → Benzoic Acid Glucuronide [cytosol] + proton [cytosol]

292. beta-glucuronidase reaction product export Benzoate, periplasmatic
   benzoate [cytosol] → benzoate [periplasm]

293. benzoate diffusion extracellular to periplasm
   benzoate [extracellular space] ⇌ benzoate [periplasm]

294. chenodeoxycholate diffusion extracellular to periplasm
   chenodeoxycholate [extracellular space] ⇌ chenodeoxycholate [periplasm]

295. Bile acid transport, chenodeoxycholate, periplasmatic
   chenodeoxycholate [periplasm] + proton [periplasm] ⇌ chenodeoxycholate [cytosol] + proton [cytosol]

296. calcium(2+) diffusion extracellular to periplasm, EC 3.6.3.8
   calcium(2+) [extracellular space] ⇌ calcium(2+) [periplasm]

297. Calcium transport via proton antiport, irreversible, periplasmatic
   calcium(2+) [periplasm] + proton [cytosol] → calcium(2+) [cytosol] + proton [periplasm]

298. S-carboxy ibuprofen glucuronide diffusion extracellular to periplasm
   S-carboxy ibuprofen glucuronide [extracellular space] ⇌ S-carboxy ibuprofen glucuronide [periplasm]

299. Glucuronate transport in via proton symport (in),S-carboxy ibuprofen glucuronide, periplasmatic
   S-carboxy ibuprofen glucuronide [periplasm] + proton [periplasm] → S-carboxy ibuprofen glucuronide [cytosol] + proton [cytosol]

300. beta-glucuronidase reaction product export,S-carboxy ibuprofen, periplasmatic
   S-carboxy ibuprofen [cytosol] → S-carboxy ibuprofen [periplasm]

301. S-carboxy ibuprofen diffusion extracellular to periplasm
   S-carboxy ibuprofen [extracellular space] ⇌ S-carboxy ibuprofen [periplasm]

302. Cob(I)alamin diffusion extracellular to periplasm
   Cob(I)alamin [extracellular space] ⇌ Cob(I)alamin [periplasm]

303. Cob(1)alamin transport via ABC system, periplasmatic, EC 3.6.3.33
   ATP [cytosol] + Cob(I)alamin [periplasm] + Water [cytosol] → ADP [cytosol] + Cob(I)alamin [cytosol] + proton [cytosol] + hydrogenphosphate [cytosol]

304. Cobalamin secretion, periplasmatic
   Cob(I)alamin [cytosol] → Cob(I)alamin [periplasm]

305. Cob(II)alamin diffusion extracellular to periplasm
   Cob(II)alamin [extracellular space] ⇌ Cob(II)alamin [periplasm]

306. Cob(II)alamin transport via ABC system, periplasmatic
   ATP [cytosol] + Cob(II)alamin [periplasm] + Water [cytosol] → ADP [cytosol] + Cob(II)alamin [cytosol] + proton [cytosol] + hydrogenphosphate [cytosol]

307. Carbamazepine Glucuronide diffusion extracellular to periplasm
   Carbamazepine Glucuronide [extracellular space] ⇌ Carbamazepine Glucuronide [periplasm]

308. Glucuronate transport in via proton symport Carbamazepine Glucuronide, periplasmatic
   Carbamazepine Glucuronide [periplasm] + proton [periplasm] → Carbamazepine Glucuronide [cytosol] + proton [cytosol]

309. beta-glucuronidase reaction product export Carbamazepine, periplasmatic
   Carbamazepine [cytosol] → Carbamazepine [periplasm]

310. Carbamazepine diffusion extracellular to periplasm
   Carbamazepine [extracellular space] ⇌ Carbamazepine [periplasm]

311. cadmium transport out via ABC system, periplasmatic
   ATP [cytosol] + Cadmium [cytosol] + Water [cytosol] → ADP [cytosol] + Cadmium [periplasm] + proton [cytosol] + hydrogenphosphate [cytosol]

312. Cadmium diffusion extracellular to periplasm
   Cadmium [extracellular space] ⇌ Cadmium [periplasm]

313. CD6168 Glucuronide diffusion extracellular to periplasm
   CD6168 Glucuronide [extracellular space] ⇌ CD6168 Glucuronide [periplasm]

314. Glucuronate transport in via proton symport CD6168 Glucuronide, periplasmatic
   CD6168 Glucuronide [periplasm] + proton [periplasm] → CD6168 Glucuronide [cytosol] + proton [cytosol]

315. beta-glucuronidase reaction product export CD6168, periplasmatic
   CD6168 [cytosol] → CD6168 [periplasm]

316. CD6168 diffusion extracellular to periplasm
   CD6168 [extracellular space] ⇌ CD6168 [periplasm]

317. L-cysteinylglycine diffusion extracellular to periplasm
   L-cysteinylglycine [extracellular space] ⇌ L-cysteinylglycine [periplasm]

318. L-cysteinylglycine transport via ABC system, periplasmatic
   ATP [cytosol] + L-cysteinylglycine [periplasm] + Water [cytosol] → ADP [cytosol] + L-cysteinylglycine [cytosol] + proton [cytosol] + hydrogenphosphate [cytosol]

319. Chloramphenicol 3-Glucuronide diffusion extracellular to periplasm
   Chloramphenicol 3-Glucuronide [extracellular space] ⇌ Chloramphenicol 3-Glucuronide [periplasm]

320. Glucuronate transport in via proton symport Chloramphenicol 3-Glucuronide, periplasmatic
   Chloramphenicol 3-Glucuronide [periplasm] + proton [periplasm] → Chloramphenicol 3-Glucuronide [cytosol] + proton [cytosol]

321. beta-glucuronidase reaction product export Chloramphenicol, periplasmatic
   Chloramphenicol [cytosol] → Chloramphenicol [periplasm]

322. Chloramphenicol diffusion extracellular to periplasm
   Chloramphenicol [extracellular space] ⇌ Chloramphenicol [periplasm]

323. Cholate diffusion extracellular to periplasm
   Cholate [extracellular space] ⇌ Cholate [periplasm]

324. Bile acid transport, cholate, periplasmatic
   Cholate [periplasm] + proton [periplasm] ⇌ Cholate [cytosol] + proton [cytosol]

325. Choline diffusion extracellular to periplasm
   Choline [extracellular space] ⇌ Choline [periplasm]

326. choline transport via proton symport, reversible, periplasmatic
   Choline [periplasm] + proton [periplasm] ⇌ Choline [cytosol] + proton [cytosol]

327. Citrate diffusion extracellular to periplasm
   Citrate [extracellular space] ⇌ Citrate [periplasm]

328. citrate transport in via proton symport, periplasmatic
   Citrate [periplasm] + proton [periplasm] → Citrate [cytosol] + proton [cytosol]

329. Citrate transport via succinate antiport, periplasmatic
   Citrate [periplasm] + Succinate [cytosol] ⇌ Citrate [cytosol] + Succinate [periplasm]

330. succinate transport via proton symport (2 H), periplasmatic
   2 proton [periplasm] + Succinate [periplasm] → 2 proton [cytosol] + Succinate [cytosol]

331. Succinate transport via diffusion, periplasmatic
   Succinate [cytosol] ⇌ Succinate [periplasm]

332. Succintate transport via proton symport (3 H), periplasmatic
   3 proton [periplasm] + Succinate [periplasm] → 3 proton [cytosol] + Succinate [cytosol]

333. Succinate diffusion extracellular to periplasm
   Succinate [extracellular space] ⇌ Succinate [periplasm]

334. iron (III) dicitrate transport via ABC system, periplasmatic
   ATP [cytosol] + 2 Citrate [periplasm] + Fe3+ [periplasm] + Water [cytosol] → ADP [cytosol] + 2 Citrate [cytosol] + Fe3+ [cytosol] + proton [cytosol] + hydrogenphosphate [cytosol]

335. Carboxycelecoxib Glucuronide diffusion extracellular to periplasm
   Carboxycelecoxib Glucuronide [extracellular space] ⇌ Carboxycelecoxib Glucuronide [periplasm]

336. Glucuronate transport in via proton symport Carboxycelecoxib Glucuronide, periplasmatic
   Carboxycelecoxib Glucuronide [periplasm] + proton [periplasm] → Carboxycelecoxib Glucuronide [cytosol] + proton [cytosol]

337. beta-glucuronidase reaction product export Carboxycelecoxib, periplasmatic
   Carboxycelecoxib [cytosol] → Carboxycelecoxib [periplasm]

338. Carboxycelecoxib diffusion extracellular to periplasm
   Carboxycelecoxib [extracellular space] ⇌ Carboxycelecoxib [periplasm]

339. Celecoxib Glucuronide diffusion extracellular to periplasm
   Celecoxib Glucuronide [extracellular space] ⇌ Celecoxib Glucuronide [periplasm]

340. Glucuronate transport in via proton symport Celecoxib Glucuronide, periplasmatic
   Celecoxib Glucuronide [periplasm] + proton [periplasm] → Celecoxib Glucuronide [cytosol] + proton [cytosol]

341. beta-glucuronidase reaction product export Celecoxib, periplasmatic
   Celecoxib [cytosol] → Celecoxib [periplasm]

342. Celecoxib diffusion extracellular to periplasm
   Celecoxib [extracellular space] ⇌ Celecoxib [periplasm]

343. beta-glucuronidase reaction product export Clopidogrel Carboxylic Acid, periplasmatic
   Clopidogrel Carboxylic Acid [cytosol] → Clopidogrel Carboxylic Acid [periplasm]

344. Clopidogrel Carboxylic Acid diffusion extracellular to periplasm
   Clopidogrel Carboxylic Acid [extracellular space] ⇌ Clopidogrel Carboxylic Acid [periplasm]

345. Clopidogrel Acyl-Beta-D-Glucuronide diffusion extracellular to periplasm
   Clopidogrel Acyl-Beta-D-Glucuronide [extracellular space] ⇌ Clopidogrel Acyl-Beta-D-Glucuronide [periplasm]

346. Glucuronate transport in via proton symport Clopidogrel Acyl-Beta-D-Glucuronide, periplasmatic
   Clopidogrel Acyl-Beta-D-Glucuronide [periplasm] + proton [periplasm] → Clopidogrel Acyl-Beta-D-Glucuronide [cytosol] + proton [cytosol]

347. Chloride diffusion extracellular to periplasm
   Chloride [extracellular space] ⇌ Chloride [periplasm]

348. Major Facilitator(MFS) TCDB:2.A.1.14.6, periplasmatic
   Chloride [periplasm] ⇌ Chloride [cytosol]

349. carbon dioxide diffusion extracellular to periplasm
   Carbon dioxide [extracellular space] ⇌ Carbon dioxide [periplasm]

350. CO2 Transporter via Diffusion, periplasmatic
   Carbon dioxide [periplasm] ⇌ Carbon dioxide [cytosol]

351. Co2+ diffusion extracellular to periplasm
   Co2+ [extracellular space] ⇌ Co2+ [periplasm]

352. cobalt transport in/out via permease (no H+), periplasmatic
   Co2+ [cytosol] ⇌ Co2+ [periplasm]

353. L-Carnitine diffusion extracellular to periplasm
   L-Carnitine [extracellular space] ⇌ L-Carnitine [periplasm]

354. Carnitine/butyrobetaine antiporter, periplasmatic
   L-Carnitine [periplasm] + gamma-butyrobetaine [cytosol] ⇌ L-Carnitine [cytosol] + gamma-butyrobetaine [periplasm]

355. gamma-butyrobetaine diffusion extracellular to periplasm
   gamma-butyrobetaine [extracellular space] ⇌ gamma-butyrobetaine [periplasm]

356. beta-glucuronidase reaction product export cerivastatin-M1, periplasmatic
   cerivastatin-M1 [cytosol] → cerivastatin-M1 [periplasm]

357. cerivastatin-M1 diffusion extracellular to periplasm
   cerivastatin-M1 [extracellular space] ⇌ cerivastatin-M1 [periplasm]

358. beta-glucuronidase reaction product export cerivastatin-M23, periplasmatic
   cerivastatin-M23 [cytosol] → cerivastatin-M23 [periplasm]

359. cerivastatin-M23 diffusion extracellular to periplasm
   cerivastatin-M23 [extracellular space] ⇌ cerivastatin-M23 [periplasm]

360. cytosine diffusion extracellular to periplasm
   cytosine [extracellular space] ⇌ cytosine [periplasm]

361. cytosine transport in via proton symport, periplasmatic
   cytosine [periplasm] + proton [periplasm] → cytosine [cytosol] + proton [cytosol]

362. crotonobetaine diffusion extracellular to periplasm
   crotonobetaine [extracellular space] ⇌ crotonobetaine [periplasm]

363. Crotonobetaine transport, periplasmatic
   crotonobetaine [cytosol] → crotonobetaine [periplasm]

364. Cu2+ diffusion extracellular to periplasm
   Cu2+ [extracellular space] ⇌ Cu2+ [periplasm]

365. Copper transport via ABC system, periplasmatic
   ATP [cytosol] + Cu2+ [periplasm] + Water [cytosol] → ADP [cytosol] + Cu2+ [cytosol] + proton [cytosol] + hydrogenphosphate [cytosol]

366. Copper export via ATPase, periplasmatic
   ATP [cytosol] + Cu2+ [cytosol] + Water [cytosol] → ADP [cytosol] + Cu2+ [periplasm] + proton [cytosol] + hydrogenphosphate [cytosol]

367. cerivastatin-M1-glucuronide diffusion extracellular to periplasm
   cerivastatin-M1-glucuronide [extracellular space] ⇌ cerivastatin-M1-glucuronide [periplasm]

368. Glucuronate transport in via proton symport cerivastatin-M1-glucuronide, periplasmatic
   cerivastatin-M1-glucuronide [periplasm] + proton [periplasm] → cerivastatin-M1-glucuronide [cytosol] + proton [cytosol]

369. cerivastatin-M23-glucuronide diffusion extracellular to periplasm
   cerivastatin-M23-glucuronide [extracellular space] ⇌ cerivastatin-M23-glucuronide [periplasm]

370. Glucuronate transport in via proton symport cerivastatin-M23-glucuronide, periplasmatic
   cerivastatin-M23-glucuronide [periplasm] + proton [periplasm] → cerivastatin-M23-glucuronide [cytosol] + proton [cytosol]

371. Cytidine diffusion extracellular to periplasm
   Cytidine [extracellular space] ⇌ Cytidine [periplasm]

372. cytidine transport in via proton symport, periplasmatic
   Cytidine [periplasm] + proton [periplasm] → Cytidine [cytosol] + proton [cytosol]

373. Cytidine Transport in via Sodium Symport, periplasmatic
   Cytidine [periplasm] + Sodium [periplasm] → Cytidine [cytosol] + Sodium [cytosol]

374. Deaminated Amiodarone Glucuronide (M14) diffusion extracellular to periplasm
   Deaminated Amiodarone Glucuronide (M14) [extracellular space] ⇌ Deaminated Amiodarone Glucuronide (M14) [periplasm]

375. Glucuronate transport in via proton symport Deaminated Amiodarone Glucuronide (M14), periplasmatic
   Deaminated Amiodarone Glucuronide (M14) [periplasm] + proton [periplasm] → Deaminated Amiodarone Glucuronide (M14) [cytosol] + proton [cytosol]

376. beta-glucuronidase reaction product export Deaminated Amiodarone (M5), periplasmatic
   Deaminated Amiodarone (M5) [cytosol] → Deaminated Amiodarone (M5) [periplasm]

377. Deaminated Amiodarone (M5) diffusion extracellular to periplasm
   Deaminated Amiodarone (M5) [extracellular space] ⇌ Deaminated Amiodarone (M5) [periplasm]

378. 2-deoxyadenosine diffusion extracellular to periplasm
   2-deoxyadenosine [extracellular space] ⇌ 2-deoxyadenosine [periplasm]

379. deoxyadenosine transport in via proton symport reversible, periplasmatic
   2-deoxyadenosine [periplasm] + proton [periplasm] ⇌ 2-deoxyadenosine [cytosol] + proton [cytosol]

380. Diclofenac Acyl Glucuronide diffusion extracellular to periplasm
   Diclofenac Acyl Glucuronide [extracellular space] ⇌ Diclofenac Acyl Glucuronide [periplasm]

381. Glucuronate transport in via proton symport Diclofenac Acyl Glucuronide, periplasmatic
   Diclofenac Acyl Glucuronide [periplasm] + proton [periplasm] → Diclofenac Acyl Glucuronide [cytosol] + proton [cytosol]

382. beta-glucuronidase reaction product export Diclofenac, periplasmatic
   Diclofenac [cytosol] → Diclofenac [periplasm]

383. Diclofenac diffusion extracellular to periplasm
   Diclofenac [extracellular space] ⇌ Diclofenac [periplasm]

384. deoxycholic acid diffusion extracellular to periplasm
   deoxycholic acid [extracellular space] ⇌ deoxycholic acid [periplasm]

385. Deoxycytidine diffusion extracellular to periplasm
   Deoxycytidine [extracellular space] ⇌ Deoxycytidine [periplasm]

386. deoxycytidine transport in via proton symport reversible, periplasmatic
   Deoxycytidine [periplasm] + proton [periplasm] ⇌ Deoxycytidine [cytosol] + proton [cytosol]

387. Di-N-Desethylamiodarone Glucuronide Conjugate (DDEA_Glc)  diffusion extracellular to periplasm
   Di-N-Desethylamiodarone Glucuronide Conjugate (DDEA_Glc) [extracellular space] ⇌ Di-N-Desethylamiodarone Glucuronide Conjugate (DDEA_Glc) [periplasm]

388. Glucuronate transport in via proton symport Di-N-Desethylamiodarone Glucuronide Conjugate (DDEA_Glc), periplasmatic
   Di-N-Desethylamiodarone Glucuronide Conjugate (DDEA_Glc) [periplasm] + proton [periplasm] → Di-N-Desethylamiodarone Glucuronide Conjugate (DDEA_Glc) [cytosol] + proton [cytosol]

389. beta-glucuronidase reaction product export Di-N-Desethylamiodarone (DDEA), periplasmatic
   Di-N-Desethylamiodarone (DDEA) [cytosol] → Di-N-Desethylamiodarone (DDEA) [periplasm]

390. Di-N-Desethylamiodarone (DDEA)  diffusion extracellular to periplasm
   Di-N-Desethylamiodarone (DDEA) [extracellular space] ⇌ Di-N-Desethylamiodarone (DDEA) [periplasm]

391. Desmethylastemozole Glucuronide diffusion extracellular to periplasm
   Desmethylastemozole Glucuronide [extracellular space] ⇌ Desmethylastemozole Glucuronide [periplasm]

392. Glucuronate transport in via proton symport Desmethylastemozole Glucuronide, periplasmatic
   Desmethylastemozole Glucuronide [periplasm] + proton [periplasm] → Desmethylastemozole Glucuronide [cytosol] + proton [cytosol]

393. beta-glucuronidase reaction product export Desmethylastemizole, periplasmatic
   Desmethylastemizole [cytosol] → Desmethylastemizole [periplasm]

394. Desmethylastemizole diffusion extracellular to periplasm
   Desmethylastemizole [extracellular space] ⇌ Desmethylastemizole [periplasm]

395. Gemcitabine diffusion extracellular to periplasm
   Gemcitabine [extracellular space] ⇌ Gemcitabine [periplasm]

396. Cytidine Deaminase (Gemcitabine), periplasmatic
   Gemcitabine + Water + proton → 2,2-Difluorodeoxyuridine + Ammonium  (periplasm)

397. 2,2-Difluorodeoxyuridine diffusion extracellular to periplasm
   2,2-Difluorodeoxyuridine [extracellular space] ⇌ 2,2-Difluorodeoxyuridine [periplasm]

398. glycochenodeoxycholate diffusion extracellular to periplasm
   glycochenodeoxycholate [extracellular space] ⇌ glycochenodeoxycholate [periplasm]

399. Deoxyguanosine diffusion extracellular to periplasm
   Deoxyguanosine [extracellular space] ⇌ Deoxyguanosine [periplasm]

400. deoxyguanosine transport in via proton symport, periplasmatic
   Deoxyguanosine [periplasm] + proton [periplasm] → Deoxyguanosine [cytosol] + proton [cytosol]

401. 5,6-Dihydro-5-fluorouracil diffusion extracellular to periplasm
   5,6-Dihydro-5-fluorouracil [extracellular space] ⇌ 5,6-Dihydro-5-fluorouracil [periplasm]

402. 5,6-Dihydro 5-Fluoro Uracil Transport via Faciliated Diffusion, periplasmatic
   5,6-Dihydro-5-fluorouracil [periplasm] ⇌ 5,6-Dihydro-5-fluorouracil [cytosol]

403. Digoxin 16-Glucuronide diffusion extracellular to periplasm
   Digoxin 16-Glucuronide [extracellular space] ⇌ Digoxin 16-Glucuronide [periplasm]

404. Glucuronate transport in via proton symport Digoxin 16-Glucuronide, periplasmatic
   Digoxin 16-Glucuronide [periplasm] + proton [periplasm] → Digoxin 16-Glucuronide [cytosol] + proton [cytosol]

405. beta-glucuronidase reaction product export Digoxin, periplasmatic
   Digoxin [cytosol] → Digoxin [periplasm]

406. Digoxin diffusion extracellular to periplasm
   Digoxin [extracellular space] ⇌ Digoxin [periplasm]

407. Deoxyinosine diffusion extracellular to periplasm
   Deoxyinosine [extracellular space] ⇌ Deoxyinosine [periplasm]

408. deoxyinosine transport in via proton symport, periplasmatic
   Deoxyinosine [periplasm] + proton [periplasm] → Deoxyinosine [cytosol] + proton [cytosol]

409. Deleobuvir Glucuronide diffusion extracellular to periplasm
   Deleobuvir Glucuronide [extracellular space] ⇌ Deleobuvir Glucuronide [periplasm]

410. Glucuronate transport in via proton symport Deleobuvir Glucuronide, periplasmatic
   Deleobuvir Glucuronide [periplasm] + proton [periplasm] → Deleobuvir Glucuronide [cytosol] + proton [cytosol]

411. beta-glucuronidase reaction product export Deleobuvir, periplasmatic
   Deleobuvir [cytosol] → Deleobuvir [periplasm]

412. Deleobuvir diffusion extracellular to periplasm
   Deleobuvir [extracellular space] ⇌ Deleobuvir [periplasm]

413. Dimethylamine diffusion extracellular to periplasm
   Dimethylamine [extracellular space] ⇌ Dimethylamine [periplasm]

414. Dimethylamine transport via proton symport, reversible, periplasmatic
   Dimethylamine [periplasm] + proton [periplasm] ⇌ Dimethylamine [cytosol] + proton [cytosol]

415. Dimethyl sulfoxide diffusion extracellular to periplasm
   Dimethyl sulfoxide [extracellular space] ⇌ Dimethyl sulfoxide [periplasm]

416. Dimethyl sulfide diffusion extracellular to periplasm
   Dimethyl sulfide [extracellular space] ⇌ Dimethyl sulfide [periplasm]

417. beta-glucuronidase reaction product export 5-O-Desmethyl Donepezil, periplasmatic
   5-O-Desmethyl Donepezil [cytosol] → 5-O-Desmethyl Donepezil [periplasm]

418. 5-O-Desmethyl Donepezil diffusion extracellular to periplasm
   5-O-Desmethyl Donepezil [extracellular space] ⇌ 5-O-Desmethyl Donepezil [periplasm]

419. beta-glucuronidase reaction product export 6-O-Desmethyldonepezil, periplasmatic
   6-O-Desmethyldonepezil [cytosol] → 6-O-Desmethyldonepezil [periplasm]

420. 6-O-Desmethyldonepezil diffusion extracellular to periplasm
   6-O-Desmethyldonepezil [extracellular space] ⇌ 6-O-Desmethyldonepezil [periplasm]

421. Donepezil Metabolite M11 diffusion extracellular to periplasm
   Donepezil Metabolite M11 [extracellular space] ⇌ Donepezil Metabolite M11 [periplasm]

422. Glucuronate transport in via proton symport Donepezil Metabolite M11, periplasmatic
   Donepezil Metabolite M11 [periplasm] + proton [periplasm] → Donepezil Metabolite M11 [cytosol] + proton [cytosol]

423. Donepezil Metabolite M12 diffusion extracellular to periplasm
   Donepezil Metabolite M12 [extracellular space] ⇌ Donepezil Metabolite M12 [periplasm]

424. Glucuronate transport in via proton symport Donepezil Metabolite M12, periplasmatic
   Donepezil Metabolite M12 [periplasm] + proton [periplasm] → Donepezil Metabolite M12 [cytosol] + proton [cytosol]

425. Donepezil Metabolite M13 diffusion extracellular to periplasm
   Donepezil Metabolite M13 [extracellular space] ⇌ Donepezil Metabolite M13 [periplasm]

426. Glucuronate transport in via proton symport Donepezil Metabolite M13, periplasmatic
   Donepezil Metabolite M13 [periplasm] + proton [periplasm] → Donepezil Metabolite M13 [cytosol] + proton [cytosol]

427. Donepezil Metabolite M14 diffusion extracellular to periplasm
   Donepezil Metabolite M14 [extracellular space] ⇌ Donepezil Metabolite M14 [periplasm]

428. Glucuronate transport in via proton symport Donepezil Metabolite M14, periplasmatic
   Donepezil Metabolite M14 [periplasm] + proton [periplasm] → Donepezil Metabolite M14 [cytosol] + proton [cytosol]

429. beta-glucuronidase reaction product export Donepezil Metabolite M9, periplasmatic
   Donepezil Metabolite M9 [cytosol] → Donepezil Metabolite M9 [periplasm]

430. Donepezil Metabolite M9 diffusion extracellular to periplasm
   Donepezil Metabolite M9 [extracellular space] ⇌ Donepezil Metabolite M9 [periplasm]

431. Etravarine Dihydroxylated Glucuronide diffusion extracellular to periplasm
   Etravarine Dihydroxylated Glucuronide [extracellular space] ⇌ Etravarine Dihydroxylated Glucuronide [periplasm]

432. Glucuronate transport in via proton symport Etravarine Dihydroxylated Glucuronide, periplasmatic
   Etravarine Dihydroxylated Glucuronide [periplasm] + proton [periplasm] → Etravarine Dihydroxylated Glucuronide [cytosol] + proton [cytosol]

433. beta-glucuronidase reaction product export Etravarine Dihydroxylated (M4  M5  M6), periplasmatic
   Etravarine Dihydroxylated (M4, M5, M6) [cytosol] → Etravarine Dihydroxylated (M4, M5, M6) [periplasm]

434. Etravarine Dihydroxylated (M4, M5, M6) diffusion extracellular to periplasm
   Etravarine Dihydroxylated (M4, M5, M6) [extracellular space] ⇌ Etravarine Dihydroxylated (M4, M5, M6) [periplasm]

435. Dihydroxyvoriconazole Glucuronide diffusion extracellular to periplasm
   Dihydroxyvoriconazole Glucuronide [extracellular space] ⇌ Dihydroxyvoriconazole Glucuronide [periplasm]

436. Glucuronate transport in via proton symport Dihydroxyvoriconazole Glucuronide, periplasmatic
   Dihydroxyvoriconazole Glucuronide [periplasm] + proton [periplasm] → Dihydroxyvoriconazole Glucuronide [cytosol] + proton [cytosol]

437. beta-glucuronidase reaction product export Dihydroxyvoriconazole, periplasmatic
   Dihydroxyvoriconazole [cytosol] → Dihydroxyvoriconazole [periplasm]

438. Dihydroxyvoriconazole diffusion extracellular to periplasm
   Dihydroxyvoriconazole [extracellular space] ⇌ Dihydroxyvoriconazole [periplasm]

439. 2-deoxy-D-ribose diffusion extracellular to periplasm
   2-deoxy-D-ribose [extracellular space] ⇌ 2-deoxy-D-ribose [periplasm]

440. Deoxyribose transport via ABC system, periplasmatic
   ATP [cytosol] + 2-deoxy-D-ribose [periplasm] + Water [cytosol] → ADP [cytosol] + 2-deoxy-D-ribose [cytosol] + proton [cytosol] + hydrogenphosphate [cytosol]

441. Deoxyuridine diffusion extracellular to periplasm
   Deoxyuridine [extracellular space] ⇌ Deoxyuridine [periplasm]

442. deoxyuridine transport in via proton symport, periplasmatic
   Deoxyuridine [periplasm] + proton [periplasm] → Deoxyuridine [cytosol] + proton [cytosol]

443. Dextrorphan O-Glucuronide diffusion extracellular to periplasm
   Dextrorphan O-Glucuronide [extracellular space] ⇌ Dextrorphan O-Glucuronide [periplasm]

Subsystem: Transport, periplasmatic